One subsystem of AGORA2 Staphylococcus aureus subsp aureus str Newman, a genome-scale metabolic model of Staphylococcus aureus subsp aureus str Newman, version 2.01: 9 reactions and 14 genes.

1. Acetyl Coenzyme A C-Acetyltransferase, EC 2.3.1.9
   2 Acetyl-CoA <-> Acetoacetyl-CoA + CoA  (cytosol)
   Genes: (CNH35_RS00940 or CNH35_RS02010 or CNH35_RS03205) or (CNH35_RS03205 or CNH35_RS02010)

2. anthranilate synthase, EC 4.1.3.27
   chorismate + L-glutamine -> anthranilate + L-glutamate + H+ + Pyruvate  (cytosol)
   Genes: 426430.8.1394_1.peg or 426430.8.1395_2.peg

3. anthranilate phosphoribosyltransferase, EC 2.4.2.18
   anthranilate + 5-Phospho-alpha-D-ribose 1-diphosphate -> Diphosphate + N-(5-Phospho-D-ribosyl)anthranilate  (cytosol)
   Genes: 426430.8.1396_5.peg

4. phosphoribosylanthranilate isomerase, EC 5.3.1.24
   N-(5-Phospho-D-ribosyl)anthranilate <-> 1-(2-Carboxyphenylamino)-1-deoxy-D-ribulose 5-phosphate  (cytosol)
   Genes: 426430.8.1398_6.peg

5. indole-3-glycerol-phosphate synthase, EC 4.1.1.48
   1-(2-Carboxyphenylamino)-1-deoxy-D-ribulose 5-phosphate + H+ -> C-(3-Indolyl)-glycerol 3-phosphate + CO2 + H2O  (cytosol)
   Genes: 426430.8.1397_9.peg

6. tryptophan synthase (indoleglycerol phosphate), EC 4.2.1.20
   C-(3-Indolyl)-glycerol 3-phosphate + L-serine -> Glyceraldehyde 3-phosphate + H2O + L-tryptophan  (cytosol)
   Genes: 426430.8.1399_11.peg or 426430.8.1400_10.peg

7. (1S,2R)-1-C-(indol-3-yl)glycerol 3-phosphate, EC 4.2.1.20
   C-(3-Indolyl)-glycerol 3-phosphate <-> Glyceraldehyde 3-phosphate + Indole  (cytosol)
   Genes: CNH35_RS07405 and CNH35_RS07400

8. tryptophan synthase (indole), EC 4.2.1.122, 4.2.1.20
   Indole + L-serine -> H2O + L-tryptophan  (cytosol)
   Genes: CNH35_RS07405 and CNH35_RS07400

9. anthranilate synthase 2, EC 4.1.3.27
   chorismate + Ammonium -> anthranilate + H2O + H+ + Pyruvate  (cytosol)
   Genes: CNH35_RS07380 and CNH35_RS07375

Subsystem: Tryptophan metabolism